Gut microbiome atlas model msp_1404: Primary bile acid biosynthesis
Organism: Prevotella bivia (metagenomic species pangenome msp_1404)
4 reactions.
The model file names no subsystems; reactions are grouped by the subsystem or pathway that their identifiers have in BiGG, VMH, KEGG or MetaCyc, so a group may be only a fragment of its pathway.

- H2O + Taurocholate <-> Taurine + Cholate in the cytosol. Taurocholate amidohydrolase (EC 3.5.1.24), no gene assigned.
- H2O + Taurochenodeoxycholate <-> Taurine + Chenodiol in the cytosol. chenodeoxycholoyltaurine amidohydrolase (EC 3.5.1.24, 3.5.1.74), no gene assigned.
- H2O + Glycochenodeoxycholate <-> Glycine + Chenodiol in the cytosol. Glycochenodeoxycholate amidohydrolase (EC 3.5.1.24), no gene assigned.
- H2O + Glycocholate <-> Glycine + Cholate in the cytosol. Glycocholate amidohydrolase (EC 3.5.1.24), no gene assigned.